Valine, leucine and isoleucine biosynthesis - Stenotrophomonas sp. Pemsol
KEGG pathway steo00290
Organism: Stenotrophomonas sp. Pemsol (Prokaryotes > Bacteria > other Gammaproteobacteria > Stenotrophomonas)
Derived from the reference map by orthology, which does not show that the pathway is active here.
Only part of this genome's gene assignments is listed here.
Class: Metabolism > Amino acid metabolism

Valine/isoleucine biosynthesis, pyruvate => valine / 2-oxobutanoate => isoleucine (module M00019, complete in this genome):
1) Pyruvate => (S)-2-Acetolactate. (S)-2-Acetolactate + CO2 <=> 2 Pyruvate (R00226, EC 2.2.1.6). Catalysed by acetolactate synthase II small subunit: PEM_14220.
2) (S)-2-Acetolactate <=> 3-Hydroxy-3-methyl-2-oxobutanoic acid (R05071, EC 1.1.1.86). Catalysed by ketol-acid reductoisomerase: PEM_14210.
3) 3-Hydroxy-3-methyl-2-oxobutanoic acid <=> (R)-2,3-Dihydroxy-3-methylbutanoate. (R)-2,3-Dihydroxy-3-methylbutanoate + NADP+ <=> 3-Hydroxy-3-methyl-2-oxobutanoic acid + NADPH + H+ (R04440, EC 1.1.1.86). Catalysed by ketol-acid reductoisomerase: PEM_14210.
Alternative to steps 2-3: (S)-2-Acetolactate => (R)-2,3-Dihydroxy-3-methylbutanoate. (R)-2,3-Dihydroxy-3-methylbutanoate + NADP+ <=> (S)-2-Acetolactate + NADPH + H+ (R04439, EC 1.1.1.86). Catalysed by ketol-acid reductoisomerase: PEM_14210.
4) (R)-2,3-Dihydroxy-3-methylbutanoate => 3-Methyl-2-oxobutanoic acid. (R)-2,3-Dihydroxy-3-methylbutanoate <=> 3-Methyl-2-oxobutanoic acid + H2O (R04441, EC 4.2.1.9). Catalysed by dihydroxy-acid dehydratase: PEM_17435.
5) 3-Methyl-2-oxobutanoic acid => L-Valine. L-Valine + 2-Oxoglutarate <=> 3-Methyl-2-oxobutanoic acid + L-Glutamate (R01214, EC 2.6.1.42). Catalysed by branched-chain amino acid aminotransferase: PEM_02095.
6) New starting compound: 2-Oxobutanoate => (S)-2-Aceto-2-hydroxybutanoate. Pyruvate + 2-Oxobutanoate <=> (S)-2-Aceto-2-hydroxybutanoate + CO2 (R08648, EC 2.2.1.6). Catalysed by acetolactate synthase II small subunit: PEM_14220.
7) (S)-2-Aceto-2-hydroxybutanoate <=> (R)-3-Hydroxy-3-methyl-2-oxopentanoate (R05069, EC 1.1.1.86). Catalysed by ketol-acid reductoisomerase: PEM_14210.
8) (R)-3-Hydroxy-3-methyl-2-oxopentanoate <=> (R)-2,3-Dihydroxy-3-methylpentanoate. (R)-2,3-Dihydroxy-3-methylpentanoate + NADP+ <=> (R)-3-Hydroxy-3-methyl-2-oxopentanoate + NADPH + H+ (R05068, EC 1.1.1.86). Catalysed by ketol-acid reductoisomerase: PEM_14210.
9) (R)-2,3-Dihydroxy-3-methylpentanoate => (S)-3-Methyl-2-oxopentanoic acid. (R)-2,3-Dihydroxy-3-methylpentanoate <=> (S)-3-Methyl-2-oxopentanoic acid + H2O (R05070, EC 4.2.1.9). Catalysed by dihydroxy-acid dehydratase: PEM_17435.
10) (S)-3-Methyl-2-oxopentanoic acid => L-Isoleucine. L-Isoleucine + 2-Oxoglutarate <=> (S)-3-Methyl-2-oxopentanoic acid + L-Glutamate (R02199, EC 2.6.1.42). Catalysed by branched-chain amino acid aminotransferase: PEM_02095.

Leucine biosynthesis, 2-oxoisovalerate => 2-oxoisocaproate (module M00432, complete in this genome):
1) 3-Methyl-2-oxobutanoic acid + Acetyl-CoA => alpha-Isopropylmalate. alpha-Isopropylmalate + CoA <=> Acetyl-CoA + 3-Methyl-2-oxobutanoic acid + H2O (R01213, EC 2.3.3.13). Catalysed by 2-isopropylmalate synthase: PEM_14230.
2) alpha-Isopropylmalate <=> (2R,3S)-3-Isopropylmalate. alpha-Isopropylmalate <=> 2-Isopropylmaleate + H2O (R03968, EC 4.2.1.33). Catalysed by 3-isopropylmalate/(R)-2-methylmalate dehydratase large subunit: leuC (PEM_14240); 3-isopropylmalate/(R)-2-methylmalate dehydratase small subunit: leuD (PEM_14245). Then: (2R,3S)-3-Isopropylmalate <=> 2-Isopropylmaleate + H2O (R04001, EC 4.2.1.33). Catalysed by 3-isopropylmalate/(R)-2-methylmalate dehydratase large subunit: leuC; 3-isopropylmalate/(R)-2-methylmalate dehydratase small subunit: leuD.
3) (2R,3S)-3-Isopropylmalate => 4-Methyl-2-oxopentanoate. (2R,3S)-3-Isopropylmalate + NAD+ <=> (2S)-2-Isopropyl-3-oxosuccinate + NADH + H+ (R04426, EC 1.1.1.85). Catalysed by 3-isopropylmalate dehydrogenase: leuB (PEM_14250). Then: 4-Methyl-2-oxopentanoate + CO2 <=> (2S)-2-Isopropyl-3-oxosuccinate (R01652). Non-enzymatic.

Isoleucine biosynthesis, pyruvate => 2-oxobutanoate (module M00535, partly present):
1) Pyruvate => (R)-2-Methylmalate. Reaction R07399.
2) (R)-2-Methylmalate => 2-Methylmaleate. (R)-2-Methylmalate <=> 2-Methylmaleate + H2O (R03896, EC 4.2.1.35). Catalysed by 3-isopropylmalate/(R)-2-methylmalate dehydratase large subunit: leuC; 3-isopropylmalate/(R)-2-methylmalate dehydratase small subunit: leuD.
3) 2-Methylmaleate => D-erythro-3-Methylmalate. 2-Methylmaleate + H2O <=> D-erythro-3-Methylmalate (R03898, EC 4.2.1.35). Catalysed by 3-isopropylmalate/(R)-2-methylmalate dehydratase large subunit: leuC; 3-isopropylmalate/(R)-2-methylmalate dehydratase small subunit: leuD.
4) D-erythro-3-Methylmalate => 2-Oxobutanoate. 2-Oxobutanoate + CO2 + NADH + H+ <=> D-erythro-3-Methylmalate + NAD+ (R00994, EC 1.1.1.85). Catalysed by 3-isopropylmalate dehydrogenase: leuB.

Further reactions:
3-Methyl-2-oxobutanoic acid <=> L-Valine. L-Valine + Pyruvate <=> 3-Methyl-2-oxobutanoic acid + L-Alanine (R01215, EC 2.6.1.66). Catalysed by alanine-synthesizing transaminase: PEM_14415.
3-Methyl-2-oxobutanoic acid => L-Valine. L-Valine + H2O + NAD+ <=> 3-Methyl-2-oxobutanoic acid + Ammonia + NADH + H+ (R01434, EC 1.4.1.9). Catalysed by leucine dehydrogenase: PEM_12195.
(S)-3-Methyl-2-oxopentanoic acid => L-Isoleucine. L-Isoleucine + NAD+ + H2O <=> (S)-3-Methyl-2-oxopentanoic acid + Ammonia + NADH + H+ (R02196, EC 1.4.1.9). Catalysed by leucine dehydrogenase: PEM_12195.
L-Leucine <=> 4-Methyl-2-oxopentanoate. L-Leucine + H2O + NAD+ <=> 4-Methyl-2-oxopentanoate + Ammonia + NADH + H+ (R01088, EC 1.4.1.9). Catalysed by leucine dehydrogenase: PEM_12195.
L-Leucine <=> 4-Methyl-2-oxopentanoate. L-Leucine + 2-Oxoglutarate <=> 4-Methyl-2-oxopentanoate + L-Glutamate (R01090, EC 2.6.1.42). Catalysed by branched-chain amino acid aminotransferase: PEM_02095.

Modules complete in this genome:
Valine/isoleucine biosynthesis, pyruvate => valine / 2-oxobutanoate => isoleucine (M00019)
Isoleucine biosynthesis, threonine => 2-oxobutanoate => isoleucine (M00570)
Leucine biosynthesis, 2-oxoisovalerate => 2-oxoisocaproate (M00432)
